Xylene degradation in Corynebacterium diphtheriae (strain 31A)
Subsystem of Path2Models BMID000000141364, a genome-scale metabolic model of Corynebacterium diphtheriae (strain 31A). It holds 3 reactions and 3 genes.
The model assigns no subsystems; reactions are grouped by the KEGG pathway of their KEGG reaction, so a group may be only a fragment of its pathway. Arrows are two-way because the pipeline did not curate directions.

reaction | equation | compartment | EC | gene rule | PMID
MNXR55808_i: R05297 | 2-Hydroxy-cis-hex-2,4-dienoate + H2O <=> 4-hydroxy-2-oxohexanoate | intracellular | 4.2.1.132, 4.2.1.80 | - | -
MNXR2998_i: R05298 | pyruvate + propanal <=> 4-hydroxy-2-oxohexanoate | intracellular | 4.1.3.-, 4.1.3.39 | - | -
MNXR353_i: acetaldehyde:NAD+ oxidoreductase (CoA-acetylating) | H(+) + NADH(2-) + acetyl-CoA(4-) <=> CoA + acetaldehyde + NAD(+) | intracellular | 1.2.1.10 | MetaCyc_GH9X_2180_MONOMER or MetaCyc_GH9X_2190_MONOMER or MetaCyc_GH9X_2409_MONOMER | -

Genes: MetaCyc_GH9X_2180_MONOMER, MetaCyc_GH9X_2190_MONOMER, MetaCyc_GH9X_2409_MONOMER